One subsystem of Generic genome-scale metabolic model of Homo sapiens (vttresearch/Comp2GPR), a genome-scale metabolic model of Homo sapiens: 47 reactions and 65 genes.
The model file names no subsystems; reactions are grouped by the subsystem or pathway that their identifiers have in BiGG, VMH, KEGG or MetaCyc, so a group may be only a fragment of its pathway.

reaction | equation | compartment | EC | gene rule | PMID
methylmalonyl-CoA decarboxylase, peroxisomal | H+ + methylmalonyl-CoA -> CO2 + propanoyl-CoA | peroxisome | 4.1.1.9 | MLYCD | 12123667, 12955715
L-Valine:2-oxoglutarate aminotransferase | AKG + valine -> 3-methyl-2-oxobutyrate + glutamate | cytosol | 2.6.1.42 | BCAT1 | -
Formation of 2-Hydroxy-Isovalerate | 3-methyl-2-oxobutyrate + H+ + NADH <-> NAD+ + 2-Hydroxy-Isovalerate | cytosol | 1.1.1.27 | LDHAL6B or LDHC or LDHB or LDHA or LDHAL6A or LDHD | 1429566
short-chain 2-methylacyl-CoA dehydrogenase (methacrylyl-CoA) | FADH2 + methacrylyl-CoA <-> FAD + isobutyryl-CoA | mitochondria | 1.3.8.5, 1.3.8.1 | ACAD8 or ACADS or ACADSB | 12855692, 6401712, 6874697, 3597357
dihydrolipoamide branched chain transacylase E2 | CoA + S-(2-methylpropanoyl)-dihydrolipoamide <-> dihydrolipoamide + isobutyryl-CoA | mitochondria | 2.3.1.168 | DLD and DBT and BCKDHA and BCKDHB | 9665099, 2699399, 9665099, 2699399
3-Hydroxy-2-methylpropanoyl-CoA hydrolase | 3-hydroxyisobutyryl-CoA + H2O -> 3-hydroxyisobutyrate + CoA + H+ | mitochondria | 3.1.2.4 | HIBCH | 11580916, 8188708, 8824301
3-Hydroxy-2-methylpropanoate:NAD+ oxidoreductase | 3-hydroxyisobutyrate + NAD+ -> 2-methyl-3-oxopropanoate + H+ + NADH | mitochondria | 1.1.1.31, 1.1.1.35 | HSD17B10 or HIBADH | 10329704, 10989433, 16466957, 16794601, 6773478, 8313870, 8687463
(S)-Methylmalonate semialdehyde:NAD+ oxidoreductase | 2-methyl-3-oxopropanoate + H2O + NAD+ -> 2 H+ + methylmalonate + NADH | mitochondria | 1.2.1.3, 1.2.3.1 | AOX1 or ALDH3A2 or ALDH2 or ALDH1B1 or ALDH9A1 or ALDH7A1 | 10947204, 10989432, 1527093, 16683190, 8120000, 8155713, 8634152, 9787093
(S)-methylmalonyl-CoA hydrolase | H2O + methylmalonyl-CoA <-> CoA + H+ + methylmalonate | mitochondria | 3.1.2.17 | - | 3071714, 6885824
(S)-Methylmalonyl-CoA hydrolase | CoA + H+ + methylmalonate -> (R)-methylmalonyl-CoA + H2O | mitochondria | 3.1.2.17, 1.2.1.18 | ALDH6A1 | 3071714, 6885824
(R)-Methylmalonyl-CoA CoA-carbonylmutase | (R)-methylmalonyl-CoA -> succinyl-CoA | mitochondria | 5.4.99.2 | MMUT | 2453061, 6124211, 9285782
succinyl-CoA:acetoacetate CoA-transferase | acetoacetate + succinyl-CoA -> acetoacetyl-CoA + succinate | mitochondria | 2.8.3.5 | OXCT1 or OXCT2 | 8751852
aldehyde dehydrogenase (2-methyl-3-oxopropanoate) | 2-methyl-3-oxopropanoate + CoA + NAD+ -> (R)-methylmalonyl-CoA + H+ + NADH | mitochondria | 1.2.1.18 | ALDH6A1 | 10989432, 2768248
2-Methyl-3-oxopropanoate:NAD+ oxidoreductase (CoA-propanoylating) | 2-methyl-3-oxopropanoate + CoA + NAD+ -> CO2 + NADH + propanoyl-CoA | mitochondria | 1.2.1.27 | ALDH6A1 | 10989432, 1527093, 2768248, 8120000
propanoyl-CoA:carbon-dioxide ligase (ADP-forming) | ATP + HCO3- + propanoyl-CoA -> ADP + H+ + methylmalonyl-CoA + Pi | mitochondria | 6.4.1.3 | PCCA and PCCB | 2740237, 6765947
Methylmalonyl-CoA epimerase | methylmalonyl-CoA -> (R)-methylmalonyl-CoA | mitochondria | 5.1.99.1 | MCEE | 11481338, 2862845, 3071715, 13934211, 11481338
(S)-methylmalonyl-CoA carboxy-lyase (propanoyl-CoA-forming) | H+ + methylmalonyl-CoA -> CO2 + propanoyl-CoA | mitochondria | 4.1.1.9 | MLYCD | -
L-3-amino-isobutanoate:2-oxoglutarate aminotransferase | 2-methyl-3-oxopropanoate + glutamate <-> AKG + L-3-amino-isobutanoate | mitochondria | 2.6.1.22 | ABAT | -
L-Valine:2-oxoglutarate aminotransferase | AKG + valine -> 3-methyl-2-oxobutyrate + glutamate | mitochondria | 2.6.1.42 | BCAT2 | 12234469, 12504794, 8938168, 9681479, 974100
L-Leucine:2-oxoglutarate aminotransferase | AKG + leucine -> 4-methyl-2-oxopentanoate + glutamate | mitochondria | 2.6.1.42, 2.6.1.6 | BCAT2 | 12234469, 12504794, 8938168, 9681479, 974100
L-Leucine:2-oxoglutarate aminotransferase | AKG + isoleucine -> 2-oxo-3-methylvalerate + glutamate | mitochondria | 2.6.1.42 | BCAT2 | 12234469, 12504794, 8938168, 9681479, 974100
3-methylbutanoyl-CoA:electron-transfer flavoprotein 2,3-oxidoreductase | 3-methylcrotonyl-CoA + FADH2 <-> FAD + isovaleryl-CoA | mitochondria | 1.3.8.4, 1.3.8.5 | IVD or ACADSB | 3597357, 9214289
3-Methylcrotonoyl-CoA:carbon-dioxide ligase (ADP-forming) | 3-methylcrotonyl-CoA + ATP + HCO3- -> 3-methylglutaconyl-CoA + ADP + H+ + Pi | mitochondria | 6.4.1.4 | MCCC1 and MCCC2 | 11401427
AU RNA binding methylglutaconyl-CoA hydratase (3-methylglutaconyl-CoA) | 3-methylglutaconyl-CoA + H2O <-> HMG-CoA | mitochondria | 4.2.1.18 | AUH | 3071703
Formation of 3-Methyl-Glutaconate | 3-methylglutaconyl-CoA + H2O -> CoA + H+ + 3-Methyl-Glutaconate | mitochondria | - | - | 7603789
L-Leucine:2-oxoglutarate aminotransferase | AKG + isoleucine -> 2-oxo-3-methylvalerate + glutamate | cytosol | 2.6.1.42 | BCAT1 | -
Formation of 2-Hydroxy-3-Methyl-Valerate | 2-oxo-3-methylvalerate + H+ + NADH <-> NAD+ + 2-Hydroxy-3-Methyl-Valerate | cytosol | 1.1.1.27 | LDHAL6B or LDHC or LDHB or LDHA or LDHD | 1429566
L-threonine ammonia-lyase (2-oxobutanoate-forming) | threonine -> 2-oxobutyrate + H+ + NH3 | cytosol | 4.3.1.19 | SDS or SDSL | -
lipoamide to S-(2-methylpropanoyl)... conversion | lipoamide + 2-(2-methyl-1-hydroxypropyl)thiamine diphosphate -> S-(2-methylpropanoyl)-dihydrolipoamide + thiamin-PP | mitochondria | 1.2.4.4 | DLD and DBT and BCKDHA and BCKDHB | 11839747, 12387880, 15576032
lipoamide to S-(2-methylbutanoyl)... conversion | lipoamide + 2-(2-methyl-1-hydroxybutyl)thiamine diphosphate -> S-(2-methylbutanoyl)-dihydrolipoamide + thiamin-PP | mitochondria | 1.2.4.4 | DLD and DBT and BCKDHA and BCKDHB | 11839747, 12387880, 15576032
dihydrolipoamide branched chain transacylase E2 | CoA + S-(2-methylbutanoyl)-dihydrolipoamide -> 2-methylbutyryl-CoA + dihydrolipoamide | mitochondria | 2.3.1.168 | DLD and DBT and BCKDHA and BCKDHB | 1943690
(S)-2-methylbutanoyl-CoA:acceptor 2,3-oxidoreductase | 2-methylbutyryl-CoA + FAD <-> FADH2 + tiglyl-CoA | mitochondria | 1.3.8.5, 1.3.8.1 | ACAD8 or ACADS or ACADSB | 6401712
(2S,3S)-3-Hydroxy-2-methylbutanoyl-CoA hydro-liase | H2O + tiglyl-CoA -> (S)-3-hydroxy-2-methylbutyryl-CoA | mitochondria | 4.2.1.17 | ECHS1 | 10671535, 12467702
(2S,3S)-3-hydroxy-2-methylbutanoyl-CoA:NAD+ oxidoreductase | (S)-3-hydroxy-2-methylbutyryl-CoA + NAD+ <-> 2-methylacetoacetyl-CoA + H+ + NADH | mitochondria | 1.1.1.178, 1.1.1.35 | (ACAT1 and HADH) or HSD17B10 | 10329704, 7639524, 8687463
acetyl-CoA:propanoyl-CoA 2-C-acetyltransferase | 2-methylacetoacetyl-CoA + CoA -> acetyl-CoA + propanoyl-CoA | mitochondria | 2.3.1.16 | HADHA and HADHB | 10064897, 1121274, 15043762, 2575092, 6378901, 7958339
Acetylation of Isoleucine | acetyl-CoA + isoleucine -> CoA + H+ + Acetyl Isoleucine (Chemspider Id: 9964364) | mitochondria | - | - | 24816252
Acetylation of Leucine | acetyl-CoA + leucine -> CoA + H+ + N-Acetylleucine | mitochondria | - | - | 24816252
Formation of 2-Methyl-3-Hydroxy-Butyrate | (S)-3-hydroxy-2-methylbutyryl-CoA + H2O -> CoA + H+ + 2-Methyl-3-Hydroxy-Butyrate | mitochondria | - | - | 10755375, 1861461, 8487503
lipoamide to S-(3-methylbutanoyl)... conversion | lipoamide + 2-(3-methyl-1-hydroxybutyl)thiamine diphosphate -> S-(3-methylbutanoyl)-dihydrolipoamide + thiamin-PP | mitochondria | 1.2.4.4 | DLD and DBT and BCKDHA and BCKDHB | 11839747, 12387880, 15576032
dihydrolipoamide branched chain transacylase E2 | CoA + S-(3-methylbutanoyl)-dihydrolipoamide -> dihydrolipoamide + isovaleryl-CoA | mitochondria | 2.3.1.168 | DLD and DBT and BCKDHA and BCKDHB | 1943690
L-Leucine:2-oxoglutarate aminotransferase | AKG + leucine -> 4-methyl-2-oxopentanoate + glutamate | cytosol | 2.6.1.42, 2.6.1.6 | BCAT1 | -
4-methyl-2-oxopentanoate decarboxylation | 4-methyl-2-oxopentanoate + O2 -> beta-hydroxy-beta-methylbutyrate + CO2 | cytosol | 1.13.11.- | ALOXE3 or ALOX12B | 11027593, 11027593, 11027593, 11027593
4-methyl-2-oxopentanoate reduction | 4-methyl-2-oxopentanoate + H+ + NADH <-> alpha-hydroxyisocaproic acid + NAD+ | cytosol | 1.1.1.- | (CBR4 and ENSG00000225312) or BDH2 or DHRS2 or HTATIP2 or MDH1B or CTBP1 or HSD11B1L or SDR9C7 or SDR16C5 or SDR42E2 or SDR42E1 or WWOX or AKR1C1 or ADH5 or AKR1B10 or HSD17B11 or HSD17B8 or AKR1B15 | 6434570, 6688766
Glycine N-Acyltransferase, Phenylacetate | glycine + phenylacetyl-CoA -> CoA + H+ + phenylacetylglycine | cytosol | 2.3.1.13 | - | -
Formation of 3-Hydroxy-3-Methyl-Glutarate | H2O + HMG-CoA -> CoA + H+ + 3-Hydroxy-3-Methyl-Glutarate | cytosol | - | - | 11755680, 20470824
Formation of 3-Methyl-Glutarate | H+ + NADPH + 3-Methyl-Glutaconate -> NADP+ + 3-Methyl-Glutarate | cytosol | - | - | 20882351, 21050883
Formation of 3-Hydroxy-Isovalerate | H2O + 3-hydroxyisovaleryl-CoA -> CoA + H+ + 3-hydroxyisovaleric acid | mitochondria | - | - | 4684367, 7116632

Genes: MLYCD, HADHA, HADHB, PCCA, PCCB, MCEE, MMUT, BCAT2, BCAT1, ACAD8, ACADS, ACADSB, HIBCH, HSD17B10, HIBADH, AOX1, ALDH3A2, ALDH2, ALDH1B1, ALDH9A1, ALDH7A1, ALDH6A1, IVD, MCCC1, MCCC2, AUH, ECHS1, OXCT1, OXCT2, ACAT1, HADH, SDS, SDSL, DLD, DBT, BCKDHA, BCKDHB, ALOXE3, ALOX12B, CBR4, ENSG00000225312, BDH2, DHRS2, HTATIP2, MDH1B, CTBP1, HSD11B1L, SDR9C7, SDR16C5, SDR42E2, SDR42E1, WWOX, AKR1C1, ADH5, AKR1B10, HSD17B11, HSD17B8, AKR1B15, ABAT, LDHAL6B, LDHC, LDHB, LDHA, LDHD, LDHAL6A

Subsystem: Valine, leucine, and isoleucine metabolism